A KEGG organism pathway
Organism: Xanthomonas campestris pv. raphani (Prokaryotes > Bacteria > other Gammaproteobacteria > Xanthomonas)
The steps and any description are KEGG's general ones. This genome's genes are matched to them by orthology.

Reaction sequence 1 (genes listed for only part of it):
(1) L-Tryptophan => L-Formylkynurenine. L-Tryptophan + Oxygen <=> L-Formylkynurenine (R00678, EC 1.13.11.11). Catalysed by tryptophan 2,3-dioxygenase: XCR_1450, XCR_4077.
(2) L-Formylkynurenine => L-Kynurenine. Reaction R01959. No gene is listed for this step.
(3) L-Kynurenine => 3-Hydroxy-L-kynurenine. L-Kynurenine + Oxygen + NADPH + H+ <=> 3-Hydroxy-L-kynurenine + NADP+ + H2O (R01960, EC 1.14.13.9). Catalysed by kynurenine 3-monooxygenase: XCR_1830.
(4) 3-Hydroxy-L-kynurenine => 3-Hydroxyanthranilate. 3-Hydroxy-L-kynurenine + H2O <=> 3-Hydroxyanthranilate + L-Alanine (R02668, EC 3.7.1.3). Catalysed by kynureninase: kynU (XCR_1831).
(5) 3-Hydroxyanthranilate => 2-Amino-3-carboxymuconate semialdehyde. 3-Hydroxyanthranilate + Oxygen <=> 2-Amino-3-carboxymuconate semialdehyde (R02665, EC 1.13.11.6). Catalysed by 3-hydroxyanthranilate 3,4-dioxygenase: XCR_1834.
(6) 2-Amino-3-carboxymuconate semialdehyde => 2-Aminomuconate semialdehyde. Reaction R04323. No gene is listed for this step.
(7) 2-Aminomuconate semialdehyde => 2-Aminomuconate. Reaction R03889. No gene is listed for this step.

Further reactions:
* 3-Hydroxyanthranilate => Cinnavalininate. 2 3-Hydroxyanthranilate + 4 Oxygen <=> Cinnavalininate + 2 Superoxide + 2 Hydrogen peroxide + 2 H+ (R02670, EC 1.11.1.21, 1.11.1.6). Catalysed by catalase: XCR_0324, XCR_0371, XCR_1329; catalase-peroxidase: katG (XCR_1443).
* Indole-3-acetaldehyde => Indole-3-acetate. Indole-3-acetaldehyde + NAD+ + H2O <=> Indole-3-acetate + NADH + H+ (R02678, EC 1.2.1.3). Catalysed by aldehyde dehydrogenase (NAD+): XCR_0989.
* (Indol-3-yl)acetamide => Indole-3-acetate. (Indol-3-yl)acetamide + H2O <=> Indole-3-acetate + Ammonia (R03096, EC 3.5.1.4). Catalysed by amidase: XCR_1117.
* L-Formylkynurenine => Formylanthranilate. L-Formylkynurenine + H2O <=> Formylanthranilate + L-Alanine (R03936, EC 3.7.1.3). Catalysed by kynureninase: kynU.
* L-Kynurenine => Anthranilate. L-Kynurenine + H2O <=> Anthranilate + L-Alanine (R00987, EC 3.7.1.3). Catalysed by kynureninase: kynU.
* 3-Hydroxykynurenamine => 4,8-Dihydroxyquinoline. 3-Hydroxykynurenamine + Oxygen <=> 4,8-Dihydroxyquinoline + Ammonia + Hydrogen peroxide (R04907, EC 1.4.3.4). Catalysed by monoamine oxidase: XCR_3620.
* 2-Oxoadipate => Glutaryl-CoA. 2-Oxoadipate + CoA + NAD+ <=> Glutaryl-CoA + CO2 + NADH + H+ (R01933, EC 1.2.1.-). Catalysed by dihydrolipoyl dehydrogenase: lpdA (XCR_0696), lpdA (XCR_1749); 2-oxoglutarate dehydrogenase E2 component (dihydrolipoamide succinyltransferase): sucB (XCR_1750).
* Glutaryl-CoA => Crotonoyl-CoA. Glutaryl-CoA + Electron-transferring flavoprotein <=> Crotonoyl-CoA + Reduced electron-transferring flavoprotein + CO2 (R02488, EC 1.3.8.6). Catalysed by glutaryl-CoA dehydrogenase: XCR_1701.
* Crotonoyl-CoA => (S)-3-Hydroxybutanoyl-CoA. (S)-3-Hydroxybutanoyl-CoA <=> Crotonoyl-CoA + H2O (R03026, EC 4.2.1.17). Catalysed by 3-hydroxyacyl-CoA dehydrogenase / enoyl-CoA hydratase / 3-hydroxybutyryl-CoA epimerase: XCR_1520.
* (S)-3-Hydroxybutanoyl-CoA => Acetoacetyl-CoA. (S)-3-Hydroxybutanoyl-CoA + NAD+ <=> Acetoacetyl-CoA + NADH + H+ (R01975, EC 1.1.1.35). Catalysed by 3-hydroxyacyl-CoA dehydrogenase / enoyl-CoA hydratase / 3-hydroxybutyryl-CoA epimerase: XCR_1520.
* Acetoacetyl-CoA => Acetyl-CoA. 2 Acetyl-CoA <=> CoA + Acetoacetyl-CoA (R00238, EC 2.3.1.9). Catalysed by acetyl-CoA C-acetyltransferase: XCR_4333, XCR_1555.
* 5-Hydroxykynurenamine => 4,6-Dihydroxyquinoline. 5-Hydroxykynurenamine + H2O + Oxygen <=> 4,6-Dihydroxyquinoline + Ammonia + Hydrogen peroxide + H2O (R04908, EC 1.4.3.4). Catalysed by monoamine oxidase: XCR_3620.
* Serotonin => 5-Hydroxyindoleacetaldehyde. Serotonin + H2O + Oxygen <=> 5-Hydroxyindoleacetaldehyde + Ammonia + Hydrogen peroxide (R02908, EC 1.4.3.4). Catalysed by monoamine oxidase: XCR_3620.
* 5-Hydroxyindoleacetaldehyde => 5-Hydroxyindoleacetate. 5-Hydroxyindoleacetaldehyde + NAD+ + H2O <=> 5-Hydroxyindoleacetate + H+ + NADH (R04903, EC 1.2.1.3). Catalysed by aldehyde dehydrogenase (NAD+): XCR_0989.
* Tryptamine => Indole-3-acetaldehyde. Tryptamine + H2O + Oxygen <=> Indole-3-acetaldehyde + Ammonia + Hydrogen peroxide (R02173, EC 1.4.3.4). Catalysed by monoamine oxidase: XCR_3620.

This pathway is Tryptophan metabolism - Xanthomonas campestris pv. raphani.
KEGG pathway xcp00380
Class: Metabolism > Amino acid metabolism
